Citric Acid Cycle in an organism or community that the file does not name
Subsystem of 2774_or_mb1_mdr_rdr_dp_mb2_lib_bz_fix (JorgeAEP/JorgeEspejel_MasterThesis), a genome-scale metabolic model of an organism or community that the file does not name. It holds 10 reactions and 14 genes.
The model file names no subsystems; reactions are grouped by the subsystem or pathway that their identifiers have in BiGG, VMH, KEGG or MetaCyc, so a group may be only a fragment of its pathway.

reaction | equation | compartment | EC | gene rule | PMID
Aconitate hydratase | Citrate ⇌ Isocitrate | cytosol | 4.2.1.3 | LFDGHD_03219 | -
Isocitrate dehydrogenase (NADP) | Isocitrate + NADP+ ⇌ 2-Oxoglutarate + CO2 + NADPH | cytosol | 1.1.1.42 | LFDGHD_02760 or LFDGHD_03412 | -
2-Oxogluterate dehydrogenase | 2-Oxoglutarate + CoA + NAD+ → CO2 + NADH + Succinyl-CoA | cytosol | 1.2.1.52, 1.2.4.2, 1.8.1.4, 2.3.1.61 | LFDGHD_00876 or LFDGHD_04217 or LFDGHD_04890 or (LFDGHD_00875 and LFDGHD_00876) | -
Succinyl-CoA synthetase (ADP-forming) | ATP + CoA + Succinate ⇌ ADP + Phosphate + Succinyl-CoA | cytosol | 6.2.1.5 | LFDGHD_01021 or (LFDGHD_01021 and LFDGHD_03490) | -
MNXR84838 | 2-Oxoglutarate + CoA + 2 Oxidized ferredoxin → CO2 + 2 Reduced ferredoxin + H+ + Succinyl-CoA | cytosol | - | LFDGHD_00876 or (LFDGHD_01818 and LFDGHD_02512) | -
2 oxoglutarate decarboxylase | 2-Oxoglutarate + H+ → CO2 + Succinic semialdehyde | cytosol | 4.1.1.71 | LFDGHD_00876 | -
Oxoglutarate dehydrogenase (dihydrolipoamide S-succinyltransferase) | CoA + S Succinyldihydrolipoamide → Dihydrolipoamide + Succinyl-CoA | cytosol | 2.3.1.61 | LFDGHD_00875 | -
Fumarate reductase | 2-Demethylmenaquinol 8 + Fumarate → 2-Demethylmenaquinone 8 + Succinate | cytosol | 1.3.99.1 | - | -
Fumarase | Fumarate + H2O ⇌ L-Malate | cytosol | 4.2.1.2 | LFDGHD_01479 | -
Malate dehydrogenase | L-Malate + NAD+ ⇌ H+ + NADH + Oxaloacetate | cytosol | 1.1.1.299, 1.1.1.37 | LFDGHD_00672 or LFDGHD_00866 | -

Genes: LFDGHD_03219, LFDGHD_00876, LFDGHD_04217, LFDGHD_04890, LFDGHD_00875, LFDGHD_01479, LFDGHD_02760, LFDGHD_03412, LFDGHD_01818, LFDGHD_02512, LFDGHD_00672, LFDGHD_00866, LFDGHD_01021, LFDGHD_03490